panAcinetobacter_junii (opencobra/cobratoolbox): Pyruvate metabolism
Organism: Acinetobacter junii SH205
17 reactions and 18 genes.

- Aminoacetaldehyde + H2O + NAD+ <=> Glycine + 2 H+ + NADH in the cytosol. aldehyde dehydrogenase (aminoacetaldehyde, nad[c]), encoded by 575587.3.peg.829.
- Acetaldehyde + CoA + NAD+ <=> Acetyl-CoA + H+ + NADH in the cytosol. acetaldehyde dehydrogenase (acetylating) (EC 1.2.1.10), no gene assigned.
- Acetyl-CoA + Carboxybiotin-carboxyl-carrier protein => Holocarboxylase (biotin covalent bound to Lys residue of apoC) + Malonyl-CoA in the cytosol. Acetyl-CoA:carbon-dioxide ligase (ADP-forming), encoded by 575587.3.peg.2688 and 575587.3.peg.904.
- Acetyl-CoA + phosphate <=> Acetyl phosphate + CoA in the cytosol. phosphotransacetylase (EC 2.3.1.8), encoded by 575587.3.peg.1821.
- Acetate + ATP <=> Acetyl phosphate + ADP in the cytosol. acetate kinase (EC 2.7.2.1, 2.7.2.15), encoded by 575587.3.peg.1820.
- CO2 + NADH + Succinyl-CoA => 2-Oxoglutarate + CoA + NAD+ in the cytosol. 2-Oxogluterate synthase, encoded by 575587.3.peg.132 and 575587.3.peg.133 and 575587.3.peg.134.
- D-Glyceraldehyde + H+ + NADH <=> Glycerol + NAD+ in the cytosol. alcohol dehydrogenase (glycerol) (EC 1.1.1.21, 1.1.1.72), encoded by 575587.3.peg.1005 or 575587.3.peg.113 or 575587.3.peg.1960 or 575587.3.peg.831.
- 2 Ferricytochrome c + L-lactate => 2 Ferrocytochrome C + 2 H+ + Pyruvate in the cytosol. L-Lactate dehydrogenase, irreversible, encoded by 575587.3.peg.601.
- D-lactate + NAD+ <=> H+ + NADH + Pyruvate in the cytosol. D-Lactate Dehydrogenase (EC 1.1.1.28), encoded by 575587.3.peg.602.
- L-lactate + Ubiquinone-8 => Pyruvate + Ubiquinol-8 in the cytosol. L-Lactate dehydrogenase (ubiquinone) (EC 1.1.2.3), encoded by 575587.3.peg.601.
- L-lactate + Menaquinone 8 => Menaquinol 8 + Pyruvate in the cytosol. L-Lactate dehydrogenase (menaquinone) (EC 1.1.2.3), encoded by 575587.3.peg.601.
- L-malate + NADP+ => CO2 + NADPH + Pyruvate in the cytosol. Malic Enzyme (NADP) (EC 1.1.1.40), encoded by 575587.3.peg.391.
- H+ + Oxaloacetate + phosphate <=> CO2 + H2O + Phosphoenolpyruvate in the cytosol. phosphoenolpyruvate carboxylase, reversible, encoded by 575587.3.peg.1972.
- 2 Ferricytochrome c + D-lactate => 2 Ferrocytochrome C + 2 H+ + Pyruvate in the cytosol. D-Lactate dehydrogenase irreversible, encoded by 575587.3.peg.602.
- H2O + (R)-S-lactoylglutathionate(1-) => Reduced glutathione + H+ + D-lactate in the cytosol. Hydroxyacylglutathione Hydrolase (EC 3.1.2.6), encoded by 575587.3.peg.397.
- Reduced glutathione + methylglyoxal => (R)-S-lactoylglutathionate(1-) in the cytosol. Lactoylglutathione Lyase (EC 4.4.1.5), encoded by 575587.3.peg.1215.
- D-lactate + Ubiquinone-8 => Pyruvate + Ubiquinol-8 in the cytosol. D-lactate dehydrogenase, encoded by 575587.3.peg.602.

Genes: 575587.3.peg.829, 575587.3.peg.2688, 575587.3.peg.904, 575587.3.peg.1820, 575587.3.peg.132, 575587.3.peg.133, 575587.3.peg.134, 575587.3.peg.1005, 575587.3.peg.113, 575587.3.peg.1960, 575587.3.peg.831, 575587.3.peg.602, 575587.3.peg.397, 575587.3.peg.1215, 575587.3.peg.601, 575587.3.peg.391, 575587.3.peg.1972, 575587.3.peg.1821